Cardiolipin Biosynthesis CL(i-12:0/a-13:0/19:0/i-22:0) (SMP0350570)

Organism: Homo sapiens
Category: Metabolite Pathway / Metabolic

Description
Cardiolipin (CL) is an important component of the inner mitochondrial membrane where it constitutes about 20% of the total lipid composition. It is essential for the optimal function of numerous enzymes that are involved in mitochondrial energy metabolism (Wikipedia). Cardiolipin biosynthesis occurs mainly in the mitochondria, but there also exists an alternative synthesis route for CDP-diacylglycerol that takes place in the endoplasmic reticulum. This second route may supplement this pathway. All membrane-localized enzymes are coloured dark green in the image. First, dihydroxyacetone phosphate (or glycerone phosphate) from glycolysis is used by the cytosolic enzyme glycerol-3-phosphate dehydrogenase [NAD(+)] to synthesize sn-glycerol 3-phosphate. Second, the mitochondrial outer membrane enzyme glycerol-3-phosphate acyltransferase esterifies an acyl-group to the sn-1 position of sn-glycerol 3-phosphate to form 1-acyl-sn-glycerol 3-phosphate (lysophosphatidic acid or LPA). Third, the enzyme 1-acyl-sn-glycerol-3-phosphate acyltransferase converts LPA into phosphatidic acid (PA or 1,2-diacyl-sn-glycerol 3-phosphate) by esterifying an acyl-group to the sn-2 position of the glycerol backbone. PA is then transferred to the inner mitochondrial membrane to continue cardiolipin synthesis. Fourth, magnesium-dependent phosphatidate cytidylyltransferase catalyzes the conversion of PA into CDP-diacylglycerol. Fifth, CDP-diacylglycerol--glycerol-3-phosphate 3-phosphatidyltransferase synthesizes phosphatidylglycerophosphate (PGP). Sixth, phosphatidylglycerophosphatase and protein-tyrosine phosphatase dephosphorylates PGP to form phosphatidylglycerol (PG). Last, cardiolipin synthase catalyzes the synthesis of cardiolipin by transferring a phosphatidyl group from a second CDP-diacylglycerol to PG. It requires a divalent metal cation cofactor.

Reactions among these elements
1. Dihydroxyacetone phosphate + NADH => Glycerol 3-phosphate + NAD; enzyme: Glycerol-3-phosphate dehydrogenase [NAD(+)], cytoplasmic (GPD1)
2. Isododecanoyl-CoA + Glycerol 3-phosphate => Coenzyme A + LysoPA(i-12:0/0:0); enzyme: Glycerol-3-phosphate acyltransferase (GPAM)
3. LysoPA(i-12:0/0:0) + Anteisotridecanoyl-CoA => PA(i-12:0/a-13:0) + Coenzyme A; enzyme: 1-Acyl-sn-glycerol-3-phosphate acyltransferase epsilon (AGPAT5)
4. Cytidine triphosphate + PA(i-12:0/a-13:0) => Pyrophosphate + CDP-DG(i-12:0/a-13:0); enzyme: Phosphatidate cytidylyltransferase 2 (CDS2)
5. CDP-DG(i-12:0/a-13:0) + Glycerol 3-phosphate => PGP(i-12:0/a-13:0) + Cytidine monophosphate; enzyme: CDP-diacylglycerol--glycerol-3-phosphate 3-phosphatidyltransferase, mitochondrial (PGS1)

Proteins
Glycerol-3-phosphate dehydrogenase [NAD(+)], cytoplasmic (GPD1, P21695); 1-Acyl-sn-glycerol-3-phosphate acyltransferase epsilon (AGPAT5, Q9NUQ2); Phosphatidate cytidylyltransferase 2 (CDS2, O95674); CDP-diacylglycerol--glycerol-3-phosphate 3-phosphatidyltransferase, mitochondrial (PGS1, Q32NB8); Phosphatidylglycerophosphatase and protein-tyrosine phosphatase 1 (PTPMT1, Q8WUK0); Cardiolipin synthase (CRLS1, Q9UJA2); Glycerol-3-phosphate acyltransferase

Genes in the diagram
GPAM

Metabolites
Anteisotridecanoyl-CoA; CDP-DG(i-12:0/a-13:0); Coenzyme A; Cytidine monophosphate; Cytidine triphosphate; Dihydroxyacetone phosphate; Glycerol 3-phosphate; Hydrogen Ion; Isododecanoyl-CoA; LysoPA(i-12:0/0:0); NAD; NADH; PA(i-12:0/a-13:0); PG(16:0/16:0); PGP(i-12:0/a-13:0); Phosphate; Pyrophosphate; Water

References
PMID 16678169, PMID 21173190, PMID 22409430, PMID 18238778, PMID 16460752, PMID 24549054, PMID 7772607, PMID 14702039, PMID 17974005